Organism: Bos taurus
Category: Metabolic

Description
A triglyceride (TG, triacylglycerol, TAG, or triacylglyceride) is an ester derived from glycerol and three fatty acids. Triglycerides are the main constituents of body fat in humans and other animals, as well as vegetable fat. They are also present in the blood to enable the bidirectional transference of adipose fat and blood glucose from the liver, and are a major component of human skin oils (Wikipedia). De novo biosynthesis of triglycerides is also known as the phosphatidic acid pathway, and it is mainly associated with the liver and adipose tissue. All membrane-localized enzymes are coloured dark green in the image. First, dihydroxyacetone phosphate (or glycerone phosphate) from glycolysis is used by the cytosolic enzyme glycerol-3-phosphate dehydrogenase [NAD(+)] to synthesize sn-glycerol 3-phosphate. Second, the mitochondrial outer membrane enzyme glycerol-3-phosphate acyltransferase esterifies an acyl-group to the sn-1 position of sn-glycerol 3-phosphate to form 1-acyl-sn-glycerol 3-phosphate (lysophosphatidic acid or LPA). The next three steps are localized to the endoplasmic reticulum membrane. The enzyme 1-acyl-sn-glycerol-3-phosphate acyltransferase converts LPA into phosphatidic acid (1,2-diacyl-sn-glycerol 3-phosphate) by esterifying an acyl-group to the sn-2 position of the glycerol backbone. Next, magnesium-dependent phosphatidate phosphatase catalyzes the conversion of phosphatidic acid into diacylglycerol. Last, the enzyme diacylglycerol O-acyltransferase synthesizes triacylglycerol from diacylglycerol and a fatty acyl-CoA.

Steps
1. NADH + Dihydroxyacetone phosphate + Hydrogen Ion => NAD + Glycerol 3-phosphate; catalyst: Glycerol-3-phosphate dehydrogenase [NAD(+)], cytoplasmic (GPD1)
2. Eicosanoyl-CoA + Glycerol 3-phosphate => Coenzyme A + LPA(20:0/0:0); catalyst: Dihydroxyacetone phosphate acyltransferase (GNPAT)
3. Transport: LPA(20:0/0:0) [Mitochondrial Outer Membrane] => LPA(20:0/0:0) [Endoplasmic Reticulum Membrane]
4. LPA(20:0/0:0) + Osbondoyl-CoA => Coenzyme A + PA(20:0/22:5(4Z,7Z,10Z,13Z,16Z)); catalyst: 1-acyl-sn-glycerol-3-phosphate acyltransferase alpha (AGPAT1)
5. Water + PA(20:0/22:5(4Z,7Z,10Z,13Z,16Z)) => DG(20:0/22:5(4Z,7Z,10Z,13Z,16Z)/0:0) + Phosphate; catalyst: Lipin 1 (LPIN1)
6. DG(20:0/22:5(4Z,7Z,10Z,13Z,16Z)/0:0) + Tetracosanoyl-CoA => Coenzyme A + TG(20:0/22:5(4Z,7Z,10Z,13Z,16Z)/24:0); catalyst: Diacylglycerol O-acyltransferase 1 (DGAT1)

Linked pathways
Glycolysis via Dihydroxyacetone phosphate

Proteins
Glycerol-3-phosphate dehydrogenase [NAD(+)], cytoplasmic (GPD1, Q5EA88); Dihydroxyacetone phosphate acyltransferase (GNPAT, A4IF87); Lipin 1 (LPIN1, E1BPE8); Diacylglycerol O-acyltransferase 1 (DGAT1, Q8MK44); 1-acyl-sn-glycerol-3-phosphate acyltransferase alpha (AGPAT1, Q95JH2)

Metabolites
Coenzyme A; DG(20:0/22:5(4Z,7Z,10Z,13Z,16Z)/0:0); Dihydroxyacetone phosphate; Eicosanoyl-CoA; Glycerol 3-phosphate; Hydrogen Ion; LPA(20:0/0:0); NAD; NADH; Osbondoyl-CoA; PA(20:0/22:5(4Z,7Z,10Z,13Z,16Z)); Phosphate; TG(20:0/22:5(4Z,7Z,10Z,13Z,16Z)/24:0); Tetracosanoyl-CoA; Water

Pathway: De Novo Triacylglycerol Biosynthesis TG(20:0/22:5(4Z,7Z,10Z,13Z,16Z)/24:0) (SMP0076323, PW077339)